Gut microbiome atlas model msp_0153: Pentose phosphate pathway
Organism: Erysipelatoclostridium ramosum (metagenomic species pangenome msp_0153)
16 reactions.
The model file names no subsystems; reactions are grouped by the subsystem or pathway that their identifiers have in BiGG, VMH, KEGG or MetaCyc, so a group may be only a fragment of its pathway.

1. ATP:D-ribose 5-phosphotransferase (rxn00772), EC 2.7.1.15
   ATP + D-Ribose -> ADP + ribose-5-phosphate  (cytosol)

2. ATP:D-ribose-5-phosphate pyrophosphotransferase (rxn00770), EC 2.7.6.1
   ATP + ribose-5-phosphate -> AMP + PRPP  (cytosol)

3. D-Ribose-5-phosphate ketol-isomerase (rxn00777), EC 5.3.1.6
   ribose-5-phosphate <-> D-Ribulose5-phosphate  (cytosol)

4. D-Ribulose-5-phosphate 3-epimerase (rxn01116), EC 5.1.3.1
   D-Ribulose5-phosphate <-> D-Xylulose5-phosphate  (cytosol)

5. D-Ribose 1,5-phosphomutase (rxn00778), EC 5.4.2.2, 5.4.2.7
   Ribose 1-phosphate <-> ribose-5-phosphate  (cytosol)

6. beta-D-Glucose:NAD+ 1-oxoreductase (rxn01108), EC 1.1.1.47
   NAD + beta-D-Glucose <-> NADH + H+ + Gluconolactone  (cytosol)

7. beta-D-Glucose:NADP+ 1-oxoreductase (rxn01109), EC 1.1.1.47
   NADP + beta-D-Glucose <-> NADPH + H+ + Gluconolactone  (cytosol)

8. ATP:2-dehydro-3-deoxy-D-gluconate 6-phosphotransferase (rxn01123), EC 2.7.1.45
   ATP + 2-keto-3-deoxygluconate -> ADP + 2-Keto-3-deoxy-6-phosphogluconate  (cytosol)

9. 2-dehydro-3-deoxy-D-gluconate-6-phosphate (rxn03884), EC 4.1.2.14
   2-Keto-3-deoxy-6-phosphogluconate <-> Pyruvate + Glyceraldehyde3-phosphate  (cytosol)

10. 2-Deoxy-D-ribose-5-phosphate acetaldehyde-lyase (rxn00784), EC 4.1.2.4
   deoxyribose-5-phosphate <-> Acetaldehyde + Glyceraldehyde3-phosphate  (cytosol)

11. Sedoheptulose-7-phosphate:D-glyceraldehyde-3-phosphate (rxn01200), EC 2.2.1.1
   Glyceraldehyde3-phosphate + Sedoheptulose7-phosphate -> ribose-5-phosphate + D-Xylulose5-phosphate  (cytosol)

12. Sedoheptulose-7-phosphate:D-glyceraldehyde-3-phosphate (rxn01333), EC 2.2.1.2
   Glyceraldehyde3-phosphate + Sedoheptulose7-phosphate <-> D-fructose-6-phosphate + D-Erythrose4-phosphate  (cytosol)

13. 6-Phospho-D-glucono-1,5-lactone lactonohydrolase (rxn01476), EC 3.1.1.31
   H2O + 6-phospho-D-glucono-1-5-lactone -> H+ + 6-Phospho-D-gluconate  (cytosol)

14. 2-Deoxy-D-ribose 1-phosphate 1,5-phosphomutase (rxn01986), EC 5.4.2.7
   deoxyribose-1-phosphate <-> deoxyribose-5-phosphate  (cytosol)

15. Deoxyribokinase (rxn01987), EC 2.7.1.15
   ADP + deoxyribose-5-phosphate <-> ATP + Thyminose  (cytosol)

16. glycerate kinase (rxn08647), EC 2.7.1.31
   ATP + Glycerate -> ADP + 2-Phospho-D-glycerate  (cytosol)